De Novo Triacylglycerol Biosynthesis TG(18:1(11Z)/15:0/18:3(9Z,12Z,15Z)) (SMP0171016, PW172685)

Organism: Rattus norvegicus
Category: Metabolite Pathway / Metabolic
Propagated by homology from SMP0021692

Description
A triglyceride (TG, triacylglycerol, TAG, or triacylglyceride) is an ester derived from glycerol and three fatty acids. Triglycerides are the main constituents of body fat in humans and other animals, as well as vegetable fat. They are also present in the blood to enable the bidirectional transference of adipose fat and blood glucose from the liver, and are a major component of human skin oils. (Wikipedia) De novo biosynthesis of triglycerides is also known as the phosphatidic acid pathway, and it is mainly associated with the liver and adipose tissue. All membrane-localized enzymes are coloured dark green in the image. First, dihydroxyacetone phosphate (or glycerone phosphate) from glycolysis is used by the cytosolic enzyme glycerol-3-phosphate dehydrogenase [NAD(+)] to synthesize sn-glycerol 3-phosphate. Second, the mitochondrial outer membrane enzyme glycerol-3-phosphate acyltransferase esterifies an acyl-group to the sn-1 position of sn-glycerol 3-phosphate to form 1-acyl-sn-glycerol 3-phosphate (lysophosphatidic acid or LPA). The next three steps are localized to the endoplasmic reticulum membrane. The enzyme 1-acyl-sn-glycerol-3-phosphate acyltransferase converts LPA into phosphatidic acid (1,2-diacyl-sn-glycerol 3-phosphate) by esterifying an acyl-group to the sn-2 position of the glycerol backbone. Next, magnesium-dependent phosphatidate phosphatase catalyzes the conversion of phosphatidic acid into diacylglycerol. Last, the enzyme diacylglycerol O-acyltransferase synthesizes triacylglycerol from diacylglycerol and a fatty acyl-CoA.

Reactions among these elements
1. Dihydroxyacetone phosphate + NADH => Glycerol 3-phosphate + NAD; catalysed by Glycerol-3-phosphate dehydrogenase [NAD(+)], cytoplasmic
2. cis-Vaccenoyl-CoA + Glycerol 3-phosphate => Coenzyme A + LysoPA(18:1(11Z)/0:0); catalysed by Glycerol-3-phosphate acyltransferase (Gpat2), glycerol-3-phosphate acyltransferase
3. LysoPA(18:1(11Z)/0:0) + Pentadecanoyl-CoA => Coenzyme A + PA(18:1(11Z)/15:0); catalysed by 1-Acyl-sn-glycerol-3-phosphate acyltransferase
4. PA(18:1(11Z)/15:0) + Water => DG(18:1(11Z)/15:0/0:0) + Phosphate; catalysed by Phosphatidate phosphatase
5. DG(18:1(11Z)/15:0/0:0) + α-Linolenoyl-CoA => TG(18:1(11Z)/15:0/18:3(9Z,12Z,15Z)) + Coenzyme A; catalysed by Diacylglycerol O-acyltransferase

Proteins
Glycerol-3-phosphate dehydrogenase [NAD(+)], cytoplasmic (Gpd1, Q5I0F4)

Metabolites
cis-Vaccenoyl-CoA; Coenzyme A; DG(18:1(11Z)/15:0/0:0); Dihydroxyacetone phosphate; Glycerol 3-phosphate; Hydrogen Ion; LysoPA(18:1(11Z)/0:0); NAD; NADH; PA(18:1(11Z)/15:0); Pentadecanoyl-CoA; Phosphate; TG(18:1(11Z)/15:0/18:3(9Z,12Z,15Z)); Water; α-Linolenoyl-CoA

References
PMID 15057822, PMID 22673903